Glycine, serine and threonine metabolism in Rickettsia prowazekii str. RpGvF24
Subsystem of Path2Models BMID000000140809, a genome-scale metabolic model of Rickettsia prowazekii str. RpGvF24. It holds 10 reactions and 8 genes.
The model assigns no subsystems; reactions are grouped by the KEGG pathway of their KEGG reaction, so a group may be only a fragment of its pathway. Arrows are two-way because the pipeline did not curate directions.

1. ATP:L-aspartate 4-phosphotransferase, EC 2.7.2.4
   ATP + L-aspartate(1-) <-> 4-phosphonato-L-aspartic acid(2-) + ADP  (intracellular)
   Genes: MA7_03640

2. L-Aspartate-4-semialdehyde:NADP+ oxidoreductase (phosphorylating), EC 1.2.1.11
   H(+) + 4-phosphonato-L-aspartic acid(2-) + NADPH <-> L-aspartate 4-semialdehyde + NADP(+) + phosphate  (intracellular)
   Genes: MA7_01535

3. L-threonine ammonia-lyase (2-oxobutanoate-forming), EC 4.3.1.19
   NH4(+) + 2-oxobutanoate <-> L-threonine zwitterion  (intracellular)
   Genes: MA7_02180

4. dihydrolipoylprotein:NAD+ oxidoreductase, EC 1.8.1.4
   H(+) + NADH(2-) + lipoylprotein <-> dihydrolipoylprotein + NAD(+)  (intracellular)
   Genes: MA7_02230 or MA7_03895

5. S-aminomethyldihydrolipoylprotein:(6S)-tetrahydrofolate aminomethyltransferase (ammonia-forming), EC 2.1.2.10
   NH4(+) + dihydrolipoylprotein + (6R)-5,10-methylenetetrahydrofolate <-> (6S)-5,6,7,8-tetrahydrofolate + S(8)-aminomethyldihydrolipoylprotein  (intracellular)
   Genes: MA7_03590

6. 5,10-Methylenetetrahydrofolate:glycine hydroxymethyltransferase, EC 2.1.2.1
   (6R)-5,10-methylenetetrahydrofolate + H2O + glycine <-> L-serine + (6S)-5,6,7,8-tetrahydrofolate  (intracellular)
   Genes: MA7_03590

7. L-serine ammonia-lyase, EC 4.2.1.13, 4.3.1.15, 4.3.1.17, 4.3.1.19
   NH4(+) + pyruvate <-> L-serine  (intracellular)
   Genes: MA7_02180

8. CDP-diacylglycerol:L-serine 3-phosphatidyltransferase, EC 2.7.8.8
   H(+) + CMP + 3-sn-phosphatidyl-L-serine <-> a CDP-diacylglycerol + L-serine  (intracellular)
   Genes: MA7_01175

9. L-Serine:glyoxylate aminotransferase, EC 2.6.1.45
   L-serine + glyoxylate <-> glycine + 3-hydroxypyruvate  (intracellular)
   Genes: MA7_03590

10. succinyl-CoA:glycine C-succinyltransferase (decarboxylating), EC 2.3.1.37
   H(+) + glycine + succinyl-CoA(5-) <-> CoA + CO(2) + 5-aminolevulinate  (intracellular)
   Genes: MA7_04065

Genes: MA7_03640, MA7_03590, MA7_02180, MA7_01535, MA7_04065, MA7_02230, MA7_03895, MA7_01175